GeneralModelUpdatedV2 (HelikarLab/COMO): Alanine and aspartate metabolism
Organism: Homo sapiens
13 reactions and 14 genes.

- L-Alanine + Glyoxylate → Pyruvate + Glycine in the mitochondrion. Alanine-Glyoxylate Transaminase (Irreversible), Mitochondrial (EC 2.6.1.44), encoded by AGXT2 or ETNPPL. PMID 15240345, 9038835, 9783918.
- L-Alanine + Glyoxylate → Pyruvate + Glycine in the peroxisome. Alanine-Glyoxylate Transaminase (Irreversible),, Peroxisomal (EC 2.6.1.44), encoded by AGXT. PMID 1703535, 9038835, 9783918.
- H2O + L-Asparagine → L-Aspartate + Ammonium in the mitochondrion. L-Asparaginase, Mitochondrial (EC 3.5.1.1), encoded by ASRGL1. PMID 11984834.
- L-Aspartate + Acetyl Coenzyme A → H+ + CoA + N-Acetyl-L-Aspartate in the mitochondrion. Aspartate N-Acetyltransferase, Mitochondrial (EC 2.3.1.17), no gene assigned. PMID 11279290.
- 2-Oxoglutarate + L-Aspartate ⇌ L-Glutamate + Oxaloacetate in the mitochondrion. Aspartate Transaminase (EC 2.6.1.1), encoded by GOT2. PMID 6930651.
- Oxygen + H2O + D-Aspartate → Hydrogen Peroxide + Ammonium + Oxaloacetate in the peroxisome. D-Aspartate Oxidase, Peroxisomal (EC 1.4.3.1), encoded by DDO. PMID 12209855, 9820813.
- H2O + N-Acetyl-L-Aspartate → L-Aspartate + Acetate in the cytosol. N-Acetyl-L-Aspartate Amidohydrolase (EC 3.5.1.15), encoded by ASPA or ACY3. PMID 8252036.
- ATP + L-Aspartate + L-Citrulline → H+ + AMP + Diphosphate + L-Arginosuccinic Acid in the cytosol. Argininosuccinate Synthase (EC 6.3.4.5), encoded by ASS1.
- L-Arginosuccinic Acid ⇌ Fumarate + L-Arginine in the cytosol. Argininosuccinate Lyase (EC 4.3.2.1), encoded by ASL. PMID 11747432, 12408190, 3463959.
- H2O + ATP + L-Aspartate + L-Glutamine → H+ + L-Glutamate + AMP + Diphosphate + L-Asparagine in the cytosol. Asparagine Synthase (Glutamine-Hydrolysing) (EC 6.3.5.4), encoded by ASNS. PMID 2564390, 2886907.
- H2O + L-Asparagine → Ammonium + L-Aspartate in the cytosol. L-Asparagine Amidohydrolase / Cyanoamino Acid Metabolism / Nitrogen Metabolism Ec:3.5.1.1 Ec:3.5.1.38, encoded by ASPG. PMID 4311065, 4894450.
- 2-Oxoglutarate + L-Aspartate ⇌ L-Glutamate + Oxaloacetate in the cytosol. Aspartate Transaminase (EC 2.6.1.1), encoded by GOT1. PMID 2225456, 6930651.
- L-Alanine ⇌ D-Alanine in the cytosol. Alanine Racemase (EC 5.1.1.1), encoded by PLPBP.